One subsystem of KBase model GCF_000354175.2, a genome-scale metabolic model of Vibrio alginolyticus NBRC 15630 = ATCC 17749: 6 reactions and 12 genes.
The model file names no subsystems; reactions are grouped by the subsystem or pathway that their identifiers have in BiGG, VMH, KEGG or MetaCyc, so a group may be only a fragment of its pathway.

1. gamma-L-Glutamyl-L-cysteine:glycine ligase (ADP-forming), EC 6.3.2.3
   ATP + Glycine + gamma-Glutamylcysteine => ADP + Phosphate + GSH + H+  (cytosol)
   Genes: N646_RS08245

2. Glutathione:hydrogen-peroxide oxidoreductase, EC 1.11.1.9
   H2O2 + 2 GSH => 2 H2O + Oxidized glutathione  (cytosol)
   Genes: N646_RS19110

3. glutathione:NADP+ oxidoreductase, EC 1.6.4.2, 1.8.1.7
   NADP + 2 GSH <=> NADPH + H+ + Oxidized glutathione  (cytosol)
   Genes: N646_RS11245

4. glutathione gamma-glutamylaminopeptidase, EC 2.3.2.2, 3.4.19.13
   H2O + GSH <=> L-Glutamate + Cys-Gly  (cytosol)
   Genes: N646_RS10485 and N646_RS12790

5. L-Glutamate:L-cysteine gamma-ligase (ADP-forming), EC 6.3.2.2
   ATP + L-Glutamate + L-Cysteine => ADP + Phosphate + H+ + gamma-Glutamylcysteine  (cytosol)
   Genes: N646_RS07870

6. L-cysteinylglycine dipeptidase, EC 3.4.11.1, 3.4.11.2, 3.4.11.23
   H2O + Cys-Gly <=> Glycine + L-Cysteine  (cytosol)
   Genes: N646_RS06850 or N646_RS08515 or N646_RS03040 or N646_RS14040 or N646_RS09245 or N646_RS13730 or N646_RS09245

Genes: N646_RS08245, N646_RS07870, N646_RS06850, N646_RS08515, N646_RS03040, N646_RS14040, N646_RS09245, N646_RS13730, N646_RS19110, N646_RS10485, N646_RS12790, N646_RS11245

Subsystem: Glutathione metabolism